Biosynthesis of amino acids - Pteropus vampyrus (Indian flying fox)
KEGG pathway pgig01230
Organism: Pteropus vampyrus (Indian flying fox) (Eukaryotes > Animals > Mammals > Chiroptera)
Genes are placed on KEGG's reference pathway by orthology. The organism may not use every step.
Class: Pathway map

This map presents a modular architecture of the biosynthesis pathways of twenty amino acids, which may be viewed as consisting of the core part and its extensions. The core part is the KEGG module for conversion of three-carbon compounds from glyceraldehyde-3P to pyruvate, together with the pathways around serine and glycine. This KEGG module is the most conserved one in the KEGG MODULE database and is found in almost all the completely sequenced genomes. The extensions are the pathways containing the reaction modules RM001, RM033, RM032, and RM002 for biosynthesis of branched-chain amino acids (left) and basic amino acids (bottom), and the pathways for biosynthesis of histidine and aromatic amino acids (top right). It is interesting to note that the so-called essential amino acids that cannot be synthesized in human and other organisms generally appear in these extensions. Furthermore, the bottom extension of basic amino acids appears to be most divergent containing multiple pathways for lysine biosynthesis and multiple gene sets for arginine biosynthesis.

Glycolysis, core module involving three-carbon compounds (module M00002, complete in this genome)
1) Glycerone phosphate <=> D-Glyceraldehyde 3-phosphate. D-Glyceraldehyde 3-phosphate <=> Glycerone phosphate (R01015, EC 5.3.1.1). Catalysed by triosephosphate isomerase (TIM): TPI1 (120611668).
2) D-Glyceraldehyde 3-phosphate <=> 3-Phospho-D-glyceroyl phosphate. D-Glyceraldehyde 3-phosphate + Orthophosphate + NAD+ <=> 3-Phospho-D-glyceroyl phosphate + NADH + H+ (R01061, EC 1.2.1.12). Catalysed by glyceraldehyde 3-phosphate dehydrogenase (phosphorylating): 120596623, 120597822, 120601718, GAPDH (120611646), 120615795.
3) 3-Phospho-D-glyceroyl phosphate <=> 3-Phospho-D-glycerate. ATP + 3-Phospho-D-glycerate <=> ADP + 3-Phospho-D-glyceroyl phosphate (R01512, EC 2.7.2.3). Catalysed by phosphoglycerate kinase: PGK1 (120591719), PGK2 (120594926).
4) 3-Phospho-D-glycerate <=> 2-Phospho-D-glycerate. 2-Phospho-D-glycerate <=> 3-Phospho-D-glycerate (R01518, EC 5.4.2.11). Catalysed by 2,3-bisphosphoglycerate-dependent phosphoglycerate mutase: PGAM2 (120589553), PGAM1 (120609248).
5) 2-Phospho-D-glycerate <=> Phosphoenolpyruvate. 2-Phospho-D-glycerate <=> Phosphoenolpyruvate + H2O (R00658, EC 4.2.1.11). Catalysed by enolase 1/2/3: ENO1 (120585686), ENO3 (120607881), ENO2 (120611670); enolase 4: ENO4 (120609052).
6) Phosphoenolpyruvate => Pyruvate. ATP + Pyruvate <=> ADP + Phosphoenolpyruvate (R00200, EC 2.7.1.40). Catalysed by pyruvate kinase: PKM (120597892); pyruvate kinase isozymes R/L: PKLR (120592122).

Urea cycle (module M00029, complete in this genome)
1) Ammonia => Carbamoyl phosphate. 2 ATP + Ammonia + CO2 + H2O <=> 2 ADP + Orthophosphate + Carbamoyl phosphate (R00149, EC 6.3.4.16). Catalysed by carbamoyl-phosphate synthase (ammonia): CPS1 (120587605).
2) Carbamoyl phosphate + L-Ornithine => L-Citrulline. Carbamoyl phosphate + L-Ornithine <=> Orthophosphate + L-Citrulline (R01398, EC 2.1.3.3). Catalysed by ornithine carbamoyltransferase: OTC (120622558).
3) L-Citrulline + L-Aspartate => N-(L-Arginino)succinate. ATP + L-Citrulline + L-Aspartate <=> AMP + Diphosphate + N-(L-Arginino)succinate (R01954, EC 6.3.4.5). Catalysed by argininosuccinate synthase: ASS1 (120602708).
4) N-(L-Arginino)succinate => L-Arginine + Fumarate. N-(L-Arginino)succinate <=> Fumarate + L-Arginine (R01086, EC 4.3.2.1). Catalysed by argininosuccinate lyase: ASL (120591797).
5) L-Arginine => L-Ornithine + Urea. L-Arginine + H2O <=> L-Ornithine + Urea (R00551, EC 3.5.3.1). Catalysed by arginase: ARG1 (120592327), ARG2 (120612765).

Pentose phosphate pathway, non-oxidative phase, fructose-6P => ribose-5P (module M00007, complete in this genome)
1) D-Fructose 6-phosphate + D-Glyceraldehyde 3-phosphate <=> D-Erythrose 4-phosphate + D-Xylulose 5-phosphate (R01067, EC 2.2.1.1). Catalysed by transketolase: TKTL1 (120605912), TKT (120606308), TKTL2 (120613463).
2) D-Erythrose 4-phosphate + D-Fructose 6-phosphate <=> Sedoheptulose 7-phosphate + D-Glyceraldehyde 3-phosphate. Sedoheptulose 7-phosphate + D-Glyceraldehyde 3-phosphate <=> D-Erythrose 4-phosphate + D-Fructose 6-phosphate (R08575, EC 2.2.1.2). Catalysed by transaldolase: TALDO1 (120584672).
3) Sedoheptulose 7-phosphate + D-Glyceraldehyde 3-phosphate <=> D-Ribose 5-phosphate + D-Xylulose 5-phosphate (R01641, EC 2.2.1.1). Catalysed by transketolase: TKTL1, TKT, TKTL2.
4) D-Xylulose 5-phosphate <=> D-Ribulose 5-phosphate. D-Ribulose 5-phosphate <=> D-Xylulose 5-phosphate (R01529, EC 5.1.3.1). Catalysed by ribulose-phosphate 3-epimerase: RPE (120587601).
5) D-Ribulose 5-phosphate <=> D-Ribose 5-phosphate. D-Ribose 5-phosphate <=> D-Ribulose 5-phosphate (R01056, EC 5.3.1.6). Catalysed by ribose 5-phosphate isomerase A: RPIA (120594610).

Citrate cycle, first carbon oxidation, oxaloacetate => 2-oxoglutarate (module M00010, complete in this genome)
1) Oxaloacetate + Acetyl-CoA => Citrate. Citrate + CoA <=> Acetyl-CoA + H2O + Oxaloacetate (R00351, EC 2.3.3.1). Catalysed by citrate synthase: CS (120604909).
2) Citrate => Isocitrate. Citrate <=> cis-Aconitate + H2O (R01325, EC 4.2.1.3). Catalysed by aconitate hydratase: ACO2 (120602957), ACO1 (120617092). Then: Isocitrate <=> cis-Aconitate + H2O (R01900, EC 4.2.1.3). Catalysed by aconitate hydratase: ACO2, ACO1. Alternatively: Citrate <=> Isocitrate (R01324, EC 4.2.1.3). Catalysed by aconitate hydratase: ACO2, ACO1.
3) Isocitrate => 2-Oxoglutarate. Isocitrate + NADP+ <=> Oxalosuccinate + NADPH + H+ (R01899, EC 1.1.1.42). Catalysed by isocitrate dehydrogenase: IDH1 (120587592), IDH2 (120599395). Then: Oxalosuccinate <=> 2-Oxoglutarate + CO2 (R00268, EC 1.1.1.42). Catalysed by isocitrate dehydrogenase: IDH1, IDH2. Alternatively: Isocitrate + NADP+ <=> 2-Oxoglutarate + CO2 + NADPH + H+ (R00267, EC 1.1.1.42). Catalysed by isocitrate dehydrogenase: IDH1, IDH2. Alternatively: Isocitrate + NAD+ <=> 2-Oxoglutarate + CO2 + NADH + H+ (R00709, EC 1.1.1.41). Catalysed by isocitrate dehydrogenase (NAD+): IDH3A (120599323), IDH3B (120603471), 120604907, IDH3G (120605894).

Serine biosynthesis, glycerate-3P => serine (module M00020, complete in this genome)
1) 3-Phospho-D-glycerate <=> 3-Phosphonooxypyruvate. 3-Phospho-D-glycerate + NAD+ <=> 3-Phosphonooxypyruvate + NADH + H+ (R01513, EC 1.1.1.95). Catalysed by D-3-phosphoglycerate dehydrogenase / 2-oxoglutarate reductase: PHGDH (120585115).
2) 3-Phosphonooxypyruvate <=> O-Phospho-L-serine. O-Phospho-L-serine + 2-Oxoglutarate <=> 3-Phosphonooxypyruvate + L-Glutamate (R04173, EC 2.6.1.52). Catalysed by phosphoserine aminotransferase: 120588736.
3) O-Phospho-L-serine => L-Serine. O-Phospho-L-serine + H2O <=> L-Serine + Orthophosphate (R00582, EC 3.1.3.3). Catalysed by phosphoserine phosphatase: PSPH (120591598).

Proline biosynthesis, glutamate => proline (module M00015, complete in this genome)
1) L-Glutamate => L-Glutamyl 5-phosphate. ATP + L-Glutamate <=> ADP + L-Glutamyl 5-phosphate (R00239, EC 2.7.2.11). Catalysed by delta-1-pyrroline-5-carboxylate synthetase: ALDH18A1 (120609270).
2) L-Glutamyl 5-phosphate => L-Glutamate 5-semialdehyde. L-Glutamate 5-semialdehyde + Orthophosphate + NADP+ <=> L-Glutamyl 5-phosphate + NADPH + H+ (R03313, EC 1.2.1.41). Catalysed by delta-1-pyrroline-5-carboxylate synthetase: ALDH18A1.
3) L-Glutamate 5-semialdehyde => (S)-1-Pyrroline-5-carboxylate. L-Glutamate 5-semialdehyde <=> (S)-1-Pyrroline-5-carboxylate + H2O (R03314). Non-enzymatic.
4) (S)-1-Pyrroline-5-carboxylate => L-Proline. L-Proline + NADP+ <=> (S)-1-Pyrroline-5-carboxylate + NADPH + H+ (R01251, EC 1.5.1.2). Catalysed by pyrroline-5-carboxylate reductase: PYCR3 (120588789), PYCR1 (120600033), PYCR2 (120619122).

Cysteine biosynthesis, homocysteine + serine => cysteine (module M00338, complete in this genome)
1) L-Serine + L-Homocysteine => L-Cystathionine. L-Serine + L-Homocysteine <=> L-Cystathionine + H2O (R01290, EC 4.2.1.22). Catalysed by cystathionine beta-synthase: CBS (120598741).
2) L-Cystathionine => L-Cysteine. L-Cystathionine + H2O <=> L-Cysteine + Ammonia + 2-Oxobutanoate (R01001, EC 4.4.1.1). Catalysed by cystathionine gamma-lyase: CTH (120583220).

Further reactions
* 3-Methyl-2-oxobutanoic acid <=> L-Valine. L-Valine + 2-Oxoglutarate <=> 3-Methyl-2-oxobutanoic acid + L-Glutamate (R01214, EC 2.6.1.42). Catalysed by branched-chain amino acid aminotransferase: BCAT2 (120606961), BCAT1 (120618354).
* (S)-3-Methyl-2-oxopentanoic acid <=> L-Isoleucine. L-Isoleucine + 2-Oxoglutarate <=> (S)-3-Methyl-2-oxopentanoic acid + L-Glutamate (R02199, EC 2.6.1.42). Catalysed by branched-chain amino acid aminotransferase: BCAT2, BCAT1.
* L-Homocysteine => L-Methionine. 5-Methyltetrahydrofolate + L-Homocysteine <=> Tetrahydrofolate + L-Methionine (R00946, EC 2.1.1.13). Catalysed by 5-methyltetrahydrofolate--homocysteine methyltransferase: MTR (120592634).
* L-Glutamate => N-Acetyl-L-glutamate. Acetyl-CoA + L-Glutamate <=> CoA + N-Acetyl-L-glutamate (R00259, EC 2.3.1.1). Catalysed by N-acetylglutamate synthase: NAGS (120589203).
* L-Threonine => 2-Oxobutanoate. L-Threonine <=> 2-Oxobutanoate + Ammonia (R00996, EC 4.3.1.19). Catalysed by L-serine/L-threonine ammonia-lyase: SDS (120606743), SDSL (120606744).
* L-Methionine => S-Adenosyl-L-methionine. Orthophosphate + Diphosphate + S-Adenosyl-L-methionine <=> ATP + L-Methionine + H2O (R00177, EC 2.5.1.6). Catalysed by S-adenosylmethionine synthetase: MAT2A (120594591), MAT1A (120609592), MAT2B (120614502).
* N-Acetylornithine => L-Ornithine. N-Acetylornithine + H2O <=> Acetate + L-Ornithine (R00669, EC 3.5.1.14). Catalysed by aminoacylase: ACY1 (120582410).
* D-Fructose 6-phosphate <=> D-Fructose 1,6-bisphosphate. ATP + D-Fructose 6-phosphate <=> ADP + D-Fructose 1,6-bisphosphate (R00756, EC 2.7.1.11). Catalysed by 6-phosphofructokinase 1: PFKL (120598551), 120609674, PFKM (120618224).
* D-Fructose 1,6-bisphosphate <=> D-Glyceraldehyde 3-phosphate. D-Fructose 1,6-bisphosphate <=> Glycerone phosphate + D-Glyceraldehyde 3-phosphate (R01068, EC 4.1.2.13). Catalysed by fructose-bisphosphate aldolase, class I: ALDOB (120597000), ALDOA (120620115), ALDOC (120620977).
* Phenylpyruvate => L-Phenylalanine. L-Phenylalanine + 2-Oxoglutarate <=> Phenylpyruvate + L-Glutamate (R00694, EC 2.6.1.1). Catalysed by aspartate aminotransferase, cytoplasmic: GOT1L1 (120595601), GOT1 (120609222); aspartate aminotransferase, mitochondrial: GOT2 (120623009).
* 3-(4-Hydroxyphenyl)pyruvate => L-Tyrosine. L-Tyrosine + 2-Oxoglutarate <=> 3-(4-Hydroxyphenyl)pyruvate + L-Glutamate (R00734, EC 2.6.1.1). Catalysed by aspartate aminotransferase, cytoplasmic: GOT1L1, GOT1; aspartate aminotransferase, mitochondrial: GOT2.
* D-Ribose 5-phosphate => 5-Phospho-alpha-D-ribose 1-diphosphate. ATP + D-Ribose 5-phosphate <=> AMP + 5-Phospho-alpha-D-ribose 1-diphosphate (R01049, EC 2.7.6.1). Catalysed by ribose-phosphate pyrophosphokinase: PRPS1L1 (120601901), PRPS2 (120611542), PRPS1 (120616375).
* Pyruvate => Oxaloacetate. ATP + Pyruvate + HCO3- <=> ADP + Orthophosphate + Oxaloacetate (R00344, EC 6.4.1.1). Catalysed by pyruvate carboxylase: PC (120584778).
* L-Aspartate <=> Oxaloacetate. L-Aspartate + 2-Oxoglutarate <=> Oxaloacetate + L-Glutamate (R00355, EC 2.6.1.1). Catalysed by aspartate aminotransferase, cytoplasmic: GOT1L1, GOT1; aspartate aminotransferase, mitochondrial: GOT2.
* L-Aspartate => L-Asparagine. ATP + L-Aspartate + L-Glutamine + H2O <=> AMP + Diphosphate + L-Asparagine + L-Glutamate (R00578, EC 6.3.5.4). Catalysed by asparagine synthase (glutamine-hydrolysing): ASNS (120614991).
* L-Glutamate => L-Glutamine. ATP + L-Glutamate + Ammonia <=> ADP + Orthophosphate + L-Glutamine (R00253, EC 6.3.1.2). Catalysed by glutamine synthetase: GLUL (120617588).
* Glycine <=> L-Serine. 5,10-Methylenetetrahydrofolate + Glycine + H2O <=> Tetrahydrofolate + L-Serine (R00945, EC 2.1.2.1). Catalysed by glycine hydroxymethyltransferase: SHMT1 (120589856), SHMT2 (120604945).
* L-Serine => Pyruvate. L-Serine <=> Pyruvate + Ammonia (R00220, EC 4.3.1.17, 4.3.1.19). Catalysed by L-serine/L-threonine ammonia-lyase: SDS, SDSL.
* 2-Oxoglutarate <=> L-Glutamate. L-Alanine + 2-Oxoglutarate <=> Pyruvate + L-Glutamate (R00258, EC 2.6.1.2). Catalysed by alanine transaminase: GPT (120588845), GPT2 (120617230).
* (S)-1-Pyrroline-5-carboxylate => L-Proline. L-Proline + NAD+ <=> (S)-1-Pyrroline-5-carboxylate + NADH + H+ (R01248, EC 1.5.1.2). Catalysed by pyrroline-5-carboxylate reductase: PYCR3, PYCR1, PYCR2.
* L-Phenylalanine => L-Tyrosine. Tetrahydrobiopterin + L-Phenylalanine + Oxygen <=> Dihydrobiopterin + L-Tyrosine + H2O (R01795, EC 1.14.16.1). Catalysed by phenylalanine-4-hydroxylase: PAH (120614954).
* L-Leucine <=> 4-Methyl-2-oxopentanoate. L-Leucine + 2-Oxoglutarate <=> 4-Methyl-2-oxopentanoate + L-Glutamate (R01090, EC 2.6.1.42). Catalysed by branched-chain amino acid aminotransferase: BCAT2, BCAT1.

Modules complete in this genome
* Serine biosynthesis, glycerate-3P => serine (M00020)
* Urea cycle (M00029)
* Cysteine biosynthesis, homocysteine + serine => cysteine (M00338)
* Citrate cycle, first carbon oxidation, oxaloacetate => 2-oxoglutarate (M00010)
* Glycolysis, core module involving three-carbon compounds (M00002)
* PRPP biosynthesis, ribose-5P => PRPP (M00005)
* Pentose phosphate pathway, non-oxidative phase, fructose-6P => ribose-5P (M00007)
* Proline biosynthesis, glutamate => proline (M00015)
* Arginine biosynthesis, ornithine => arginine (M00844)
